Pathway: Fatty acid degradation - Burkholderia sp. MS389
KEGG pathway burm00071
Organism: Burkholderia sp. MS389 (Prokaryotes > Bacteria > Betaproteobacteria > Burkholderia)
The steps and any description are KEGG's general ones. This genome's genes are matched to them by orthology.
Only part of this genome's gene assignments is listed here.
Class: Metabolism > Lipid metabolism

[beta-Oxidation (module M00087, complete in this genome)]
(1) Palmitoyl-CoA => trans-Hexadec-2-enoyl-CoA. Palmitoyl-CoA + FAD <=> trans-Hexadec-2-enoyl-CoA + FADH2 (R01279, EC 1.3.8.7). Catalysed by acyl-CoA dehydrogenase: GJG85_08490, GJG85_17785, GJG85_25970, GJG85_31385.
(2) trans-Hexadec-2-enoyl-CoA <=> (S)-3-Hydroxyhexadecanoyl-CoA. (S)-3-Hydroxyhexadecanoyl-CoA <=> trans-Hexadec-2-enoyl-CoA + H2O (R04738, EC 4.2.1.17). Catalysed by enoyl-CoA hydratase: GJG85_02750.
(3) (S)-3-Hydroxyhexadecanoyl-CoA <=> 3-Oxopalmitoyl-CoA. (S)-3-Hydroxyhexadecanoyl-CoA + NAD+ <=> 3-Oxopalmitoyl-CoA + NADH + H+ (R04737, EC 1.1.1.35). Catalysed by 3-hydroxyacyl-CoA dehydrogenase: GJG85_10080, GJG85_14425, GJG85_15235.
(4) 3-Oxopalmitoyl-CoA <=> Tetradecanoyl-CoA + Acetyl-CoA. Tetradecanoyl-CoA + Acetyl-CoA <=> CoA + 3-Oxopalmitoyl-CoA (R03991, EC 2.3.1.16). Catalysed by acetyl-CoA acyltransferase: GJG85_10070, GJG85_14420.
(5) Tetradecanoyl-CoA => trans-Tetradec-2-enoyl-CoA. Tetradecanoyl-CoA + FAD <=> trans-Tetradec-2-enoyl-CoA + FADH2 (R03990, EC 1.3.8.7). Catalysed by acyl-CoA dehydrogenase: GJG85_08490, GJG85_17785, GJG85_25970, GJG85_31385.
(6) trans-Tetradec-2-enoyl-CoA <=> (S)-3-Hydroxytetradecanoyl-CoA. (S)-3-Hydroxytetradecanoyl-CoA <=> trans-Tetradec-2-enoyl-CoA + H2O (R04740, EC 4.2.1.17). Catalysed by enoyl-CoA hydratase: GJG85_02750.
(7) (S)-3-Hydroxytetradecanoyl-CoA <=> 3-Oxotetradecanoyl-CoA. (S)-3-Hydroxytetradecanoyl-CoA + NAD+ <=> 3-Oxotetradecanoyl-CoA + NADH (R04739, EC 1.1.1.35). Catalysed by 3-hydroxyacyl-CoA dehydrogenase: GJG85_10080, GJG85_14425, GJG85_15235.
(8) 3-Oxotetradecanoyl-CoA <=> Lauroyl-CoA + Acetyl-CoA. Lauroyl-CoA + Acetyl-CoA <=> CoA + 3-Oxotetradecanoyl-CoA (R03858, EC 2.3.1.16). Catalysed by acetyl-CoA acyltransferase: GJG85_10070, GJG85_14420.
(9) Lauroyl-CoA => 2-trans-Dodecenoyl-CoA. Lauroyl-CoA + FAD <=> 2-trans-Dodecenoyl-CoA + FADH2 (R03857, EC 1.3.8.7). Catalysed by acyl-CoA dehydrogenase: GJG85_08490, GJG85_17785, GJG85_25970, GJG85_31385.
(10) 2-trans-Dodecenoyl-CoA <=> (S)-3-Hydroxydodecanoyl-CoA. (S)-3-Hydroxydodecanoyl-CoA <=> 2-trans-Dodecenoyl-CoA + H2O (R04170, EC 4.2.1.17). Catalysed by enoyl-CoA hydratase: GJG85_02750.
(11) (S)-3-Hydroxydodecanoyl-CoA <=> 3-Oxododecanoyl-CoA. (S)-3-Hydroxydodecanoyl-CoA + NAD+ <=> 3-Oxododecanoyl-CoA + NADH + H+ (R04741, EC 1.1.1.35). Catalysed by 3-hydroxyacyl-CoA dehydrogenase: GJG85_10080, GJG85_14425, GJG85_15235.
(12) 3-Oxododecanoyl-CoA <=> Decanoyl-CoA + Acetyl-CoA. Decanoyl-CoA + Acetyl-CoA <=> CoA + 3-Oxododecanoyl-CoA (R04742, EC 2.3.1.16). Catalysed by acetyl-CoA acyltransferase: GJG85_10070, GJG85_14420.
(13) Decanoyl-CoA => trans-Dec-2-enoyl-CoA. Decanoyl-CoA + FAD <=> trans-Dec-2-enoyl-CoA + FADH2 (R04754, EC 1.3.8.7). Catalysed by acyl-CoA dehydrogenase: GJG85_08490, GJG85_17785, GJG85_25970, GJG85_31385.
(14) trans-Dec-2-enoyl-CoA <=> (S)-Hydroxydecanoyl-CoA. (S)-Hydroxydecanoyl-CoA <=> trans-Dec-2-enoyl-CoA + H2O (R04744, EC 4.2.1.17). Catalysed by enoyl-CoA hydratase: GJG85_02750.
(15) (S)-Hydroxydecanoyl-CoA <=> 3-Oxodecanoyl-CoA. (S)-Hydroxydecanoyl-CoA + NAD+ <=> 3-Oxodecanoyl-CoA + NADH + H+ (R04743, EC 1.1.1.35). Catalysed by 3-hydroxyacyl-CoA dehydrogenase: GJG85_10080, GJG85_14425, GJG85_15235.
(16) 3-Oxodecanoyl-CoA <=> Octanoyl-CoA + Acetyl-CoA. Octanoyl-CoA + Acetyl-CoA <=> CoA + 3-Oxodecanoyl-CoA (R03778, EC 2.3.1.16). Catalysed by acetyl-CoA acyltransferase: GJG85_10070, GJG85_14420.
(17) Octanoyl-CoA => trans-Oct-2-enoyl-CoA. Octanoyl-CoA + FAD <=> trans-Oct-2-enoyl-CoA + FADH2 (R03777, EC 1.3.8.7). Catalysed by acyl-CoA dehydrogenase: GJG85_08490, GJG85_17785, GJG85_25970, GJG85_31385.
(18) trans-Oct-2-enoyl-CoA <=> (S)-3-Hydroxyoctanoyl-CoA. (S)-3-Hydroxyoctanoyl-CoA <=> trans-Oct-2-enoyl-CoA + H2O (R04746, EC 4.2.1.17). Catalysed by enoyl-CoA hydratase: GJG85_02750.
(19) (S)-3-Hydroxyoctanoyl-CoA <=> 3-Oxooctanoyl-CoA. (S)-3-Hydroxyoctanoyl-CoA + NAD+ <=> 3-Oxooctanoyl-CoA + NADH + H+ (R04745, EC 1.1.1.35). Catalysed by 3-hydroxyacyl-CoA dehydrogenase: GJG85_10080, GJG85_14425, GJG85_15235.
(20) 3-Oxooctanoyl-CoA <=> Hexanoyl-CoA + Acetyl-CoA. Hexanoyl-CoA + Acetyl-CoA <=> CoA + 3-Oxooctanoyl-CoA (R04747, EC 2.3.1.16). Catalysed by acetyl-CoA acyltransferase: GJG85_10070, GJG85_14420.
(21) Hexanoyl-CoA => trans-Hex-2-enoyl-CoA. Hexanoyl-CoA + FAD <=> trans-Hex-2-enoyl-CoA + FADH2 (R04751, EC 1.3.8.7). Catalysed by acyl-CoA dehydrogenase: GJG85_08490, GJG85_17785, GJG85_25970, GJG85_31385.
(22) trans-Hex-2-enoyl-CoA <=> (S)-Hydroxyhexanoyl-CoA. (S)-Hydroxyhexanoyl-CoA <=> trans-Hex-2-enoyl-CoA + H2O (R04749, EC 4.2.1.17). Catalysed by enoyl-CoA hydratase: GJG85_02750.
(23) (S)-Hydroxyhexanoyl-CoA <=> 3-Oxohexanoyl-CoA. (S)-Hydroxyhexanoyl-CoA + NAD+ <=> 3-Oxohexanoyl-CoA + NADH + H+ (R04748, EC 1.1.1.35). Catalysed by 3-hydroxyacyl-CoA dehydrogenase: GJG85_10080, GJG85_14425, GJG85_15235.
(24) 3-Oxohexanoyl-CoA <=> Butanoyl-CoA + Acetyl-CoA. Acetyl-CoA + Butanoyl-CoA <=> CoA + 3-Oxohexanoyl-CoA (R01177, EC 2.3.1.16, 2.3.1.9). Catalysed by acetyl-CoA C-acetyltransferase: GJG85_09230, GJG85_14705, GJG85_29895, GJG85_30355; acetyl-CoA acyltransferase: GJG85_10070, GJG85_14420.
(25) Butanoyl-CoA => Crotonoyl-CoA. Butanoyl-CoA + FAD <=> FADH2 + Crotonoyl-CoA (R01175, EC 1.3.8.7). Catalysed by acyl-CoA dehydrogenase: GJG85_08490, GJG85_17785, GJG85_25970, GJG85_31385.
(26) Crotonoyl-CoA <=> (S)-3-Hydroxybutanoyl-CoA. (S)-3-Hydroxybutanoyl-CoA <=> Crotonoyl-CoA + H2O (R03026, EC 4.2.1.17). Catalysed by enoyl-CoA hydratase: GJG85_02750.
(27) (S)-3-Hydroxybutanoyl-CoA <=> Acetoacetyl-CoA. (S)-3-Hydroxybutanoyl-CoA + NAD+ <=> Acetoacetyl-CoA + NADH + H+ (R01975, EC 1.1.1.35). Catalysed by 3-hydroxyacyl-CoA dehydrogenase: GJG85_10080, GJG85_14425, GJG85_15235.
(28) Acetoacetyl-CoA <=> Acetyl-CoA. 2 Acetyl-CoA <=> CoA + Acetoacetyl-CoA (R00238, EC 2.3.1.16, 2.3.1.9). Catalysed by acetyl-CoA C-acetyltransferase: GJG85_09230, GJG85_14705, GJG85_29895, GJG85_30355; acetyl-CoA acyltransferase: GJG85_10070, GJG85_14420.

[Further reactions]
- Hexadecanoic acid <=> Palmitoyl-CoA. ATP + Hexadecanoic acid + CoA <=> AMP + Palmitoyl-CoA + Diphosphate (R01280, EC 6.2.1.3). Catalysed by long-chain-fatty-acid---CoA ligase: GJG85_02795, GJG85_07705, GJG85_13615, GJG85_29455, GJG85_29915, GJG85_30475.
- Glutaryl-CoA => Crotonoyl-CoA. Glutaryl-CoA + FAD <=> FADH2 + Crotonoyl-CoA + CO2 (R02487, EC 1.3.8.6). Catalysed by glutaryl-CoA dehydrogenase: GJG85_04050, GJG85_29800.
- Primary alcohol <=> Aldehyde. Primary alcohol + NAD+ <=> Aldehyde + NADH + H+ (R00623, EC 1.1.1.1). Catalysed by S-(hydroxymethyl)glutathione dehydrogenase / alcohol dehydrogenase: GJG85_13835; alcohol dehydrogenase, propanol-preferring: adhP (GJG85_19025), GJG85_32420.
- Aldehyde <=> Fatty acid. Aldehyde + NAD+ + H2O <=> Fatty acid + NADH + H+ (R00631, EC 1.2.1.3). Catalysed by aldehyde dehydrogenase (NAD+): GJG85_09070, GJG85_12805, GJG85_20205, GJG85_32910.
- Fatty acid => omega-Hydroxy fatty acid. Fatty acid + Oxygen + 2 Reduced rubredoxin + 2 H+ <=> omega-Hydroxy fatty acid + 2 Oxidized rubredoxin + H2O (R01347, EC 1.14.15.3). Catalysed by alkane 1-monooxygenase: GJG85_04830.
- Oxidized rubredoxin => Reduced rubredoxin. 2 Reduced rubredoxin + NAD+ + H+ <=> 2 Oxidized rubredoxin + NADH (R02000, EC 1.18.1.3). Catalysed by 3-phenylpropionate/trans-cinnamate dioxygenase ferredoxin reductase component: GJG85_14235, GJG85_20450.
- Reduced rubredoxin + Alkane => Primary alcohol + Oxidized rubredoxin. Alkane + 2 Reduced rubredoxin + Oxygen + 2 H+ <=> 2 Oxidized rubredoxin + Primary alcohol + H2O (R02281, EC 1.14.15.3). Catalysed by alkane 1-monooxygenase: GJG85_04830.

[Modules complete in this genome]
- beta-Oxidation, acyl-CoA synthesis (M00086)
- beta-Oxidation (M00087)
